2508949.3 (emmamglass/ProbioticsAndWomensHealth): genome-scale metabolic model of Candidatus Borkfalkia ceftriaxoniphila
File 2508949.3.sbml in the GitHub repository emmamglass/ProbioticsAndWomensHealth.

The model has 910 reactions, 984 metabolites and 674 genes. Metabolites by compartment: cytosol 937, extracellular 47.
The model file names no subsystems; reactions are grouped by the subsystem or pathway that their identifiers have in BiGG, VMH, KEGG or MetaCyc, so a group may be only a fragment of its pathway.

Subsystems (reactions, genes):
- Reactions with no subsystem: 91, 105
- Purine metabolism: 69, 69
- Exchange and demand reactions: 48, 0
- Pyrimidine metabolism: 46, 44
- Transport: 40, 0
- Fatty acid biosynthesis: 35, 17
- Porphyrin and chlorophyll metabolism: 31, 43
- Arginine and proline metabolism: 26, 24
- Glycolysis / Gluconeogenesis: 23, 41
- Galactose metabolism: 21, 25
- Cysteine and methionine metabolism: 19, 23
- Nicotinate and nicotinamide metabolism: 18, 18
- Valine, leucine and isoleucine biosynthesis: 17, 14
- Fructose and mannose metabolism: 16, 27
- Glycine, serine and threonine metabolism: 16, 16
- One carbon pool by folate: 15, 11
- Phenylalanine, tyrosine and tryptophan biosynthesis: 14, 15
- Pantothenate and CoA biosynthesis: 14, 12
- Lysine biosynthesis: 14, 15
- Alanine, aspartate and glutamate metabolism: 13, 22
- Vitamin B6 metabolism: 12, 7
- Starch and sucrose metabolism: 12, 32
- Glycerophospholipid metabolism: 12, 13
- Pentose phosphate pathway: 12, 18
- Amino sugar and nucleotide sugar metabolism: 11, 16
- Histidine metabolism: 11, 14
- Terpenoid backbone biosynthesis: 11, 9
- Pentose and glucuronate interconversions: 10, 14
- Valine, leucine and isoleucine degradation: 10, 5
- Pyruvate metabolism: 9, 13
- Methane metabolism: 9, 11
- Citrate cycle (TCA cycle): 8, 8
- Phenylalanine metabolism: 7, 14
- Ubiquinone and other terpenoid-quinone biosynthesis: 7, 8
- Lipopolysaccharide biosynthesis: 7, 5
- Propanoate metabolism: 7, 13
- Folate biosynthesis: 7, 5
- Glycerolipid metabolism: 7, 18
- Tryptophan metabolism: 7, 4
- Drug metabolism - other enzymes: 7, 8
- Peptidoglycan biosynthesis: 6, 7
- Glucosinolate biosynthesis: 6, 1
- Butanoate metabolism: 6, 4
- Chlorocyclohexane and chlorobenzene degradation: 6, 2
- Selenocompound metabolism: 5, 15
- Riboflavin metabolism: 5, 9
- Sulfur metabolism: 5, 4
- Thiamine metabolism: 5, 4
- Glutathione metabolism: 5, 4
- Glyoxylate and dicarboxylate metabolism: 4, 8
- Chloroalkane and chloroalkene degradation: 4, 6
- Sphingolipid metabolism: 4, 14
- Aminobenzoate degradation: 4, 4
- Cyanoamino acid metabolism: 3, 9
- Carbon fixation in photosynthetic organisms: 3, 4
- Inositol phosphate metabolism: 3, 6
- Benzoate degradation: 3, 4
- Nitrogen metabolism: 3, 5
- D-Alanine metabolism: 3, 7
- Drug metabolism - cytochrome P450: 3, 2
- D-Glutamine and D-glutamate metabolism: 3, 3
- gibberellin biosynthesis II (early C-3 hydroxylation): 3, 0
- Phenylpropanoid biosynthesis: 2, 10
- molybdenum cofactor biosynthesis: 2, 3
- Taurine and hypotaurine metabolism: 2, 5
- Streptomycin biosynthesis: 2, 12
- Naphthalene degradation: 2, 4
- Fatty Acid Degradation: 2, 5
- Limonene and pinene degradation: 2, 3
- Fluorobenzoate degradation: 2, 1
- Toluene degradation: 2, 1
- Biotin metabolism: 2, 2
- Xylene degradation: 2, 2
- Biosynthesis of ansamycins: 2, 2
- Butirosin and neomycin biosynthesis: 2, 1
- Glycosphingolipid biosynthesis - ganglio series: 1, 4
- Metabolism of xenobiotics by cytochrome P450: 1, 2
- Tyrosine metabolism: 1, 4
- Retinol metabolism: 1, 2
- beta-Alanine metabolism: 1, 1
- Ascorbate and aldarate metabolism: 1, 1
- Biosynthesis of unsaturated fatty acids: 1, 3
- beta-alanine biosynthesis II: 1, 1
- lactose degradation II: 1, 4
- Caprolactam degradation: 1, 2
- S-methyl-5'-thioadenosine degradation III: 1, 1
- superpathway of seleno-compound metabolism: 1, 1
- Styrene degradation: 1, 1
- Penicillin and cephalosporin biosynthesis: 1, 3
- Polyketide sugar unit biosynthesis: 1, 1
- Phosphonate and phosphinate metabolism: 1, 1
- L-lysine biosynthesis I: 1, 0
- superpathway of phospholipid biosynthesis I (bacteria): 1, 0
- gibberellin biosynthesis IV (Gibberella fujikuroi): 1, 0
- iron reduction and absorption: 1, 0
- L-methionine biosynthesis IV (archaea): 1, 0
- nitrogen fixation I (ferredoxin): 1, 0
- 1,3-propanediol biosynthesis (engineered): 1, 0

Biomass reaction Biomass Reaction: 0.4 Protein biosynthesis + 0.15 RNA transcription + 0.05 DNA replication + 0.05 Lipid + 0.2 Cofactor Pool + 20 H2O + 20 ATP => Biomass + 20 ADP + 20 Phosphate